Transport in Oligella ureolytica DSM 18253
Subsystem of 1122619.3 (emmamglass/ProbioticsAndWomensHealth), a genome-scale metabolic model of Oligella ureolytica DSM 18253. It holds 42 reactions.
The model file names no subsystems; reactions are grouped by the subsystem or pathway that their identifiers have in BiGG, VMH, KEGG or MetaCyc, so a group may be only a fragment of its pathway.

1. Biotin ABC transporter (rxn05223_c)
   BIOT [extracellular] + H2O [extracellular] + ATP [cytosol] -> ADP [cytosol] + Phosphate [cytosol] + H+ [cytosol] + BIOT [cytosol]

2. sulfate transport exchange via proton symport (rxn10604_c)
   H+ [extracellular] + Sulfite [extracellular] <-> H+ [cytosol] + Sulfite [cytosol]

3. Mg2+-Importing Atpase (rxn08924_c), EC 3.6.3.2, 7.2.2.m
   Mg [extracellular] + H2O [extracellular] + ATP [cytosol] -> ADP [cytosol] + Phosphate [cytosol] + H+ [cytosol] + Mg [cytosol]

4. Folate Transport (Plasma Membrane) (rxn29888_c)
   Folate [extracellular] <-> Folate [cytosol]

5. Light_rxn_2 (rxn31585_c)
   3 Phosphate [extracellular] + 3 ADP [cytosol] + 14 H+ [extracellular] <-> 3 H2O [cytosol] + 3 ATP [cytosol] + 11 H+ [cytosol]

6. Nonpolar-Amino-Acid-Transporting Atpase (rxn05168_c), EC 3.6.3.22
   L-Valine [extracellular] + H2O [extracellular] + ATP [cytosol] -> ADP [cytosol] + Phosphate [cytosol] + H+ [cytosol] + L-Valine [cytosol]

7. deoxycytidine transport via diffusion (extracellular to periplasm) (rxn08317_c)
   Deoxycytidine [extracellular] <-> Deoxycytidine [cytosol]

8. Chloride/Proton Antiport (rxn08233_c)
   2 Cl- [extracellular] + H+ [extracellular] <-> H+ [cytosol] + 2 Cl- [cytosol]

9. Tetrathionate Reductase (rxn13752_c)
   Tetrathionate [extracellular] + methymenaquinol 7 [extracellular] <-> methylmenaquinone 7 [cytosol] + 2 H2S2O3 [cytosol]

10. Sulfite Reductase (methylmenaquinone) (rxn13746_c)
   Sulfite [extracellular] + 3 methymenaquinol 7 [extracellular] <-> 3 H2O [cytosol] + H2S [cytosol] + 3 methylmenaquinone 7 [cytosol]

11. Oxaloacetate Decarboxylase (na pump) (rxn30509_c)
   Oxaloacetate [extracellular] + H+ [extracellular] + 2 Na+ [extracellular] <-> 2 Na+ [cytosol] + CO2 [cytosol] + Pyruvate [cytosol]

12. Cotransport of L-phenylalanine and H+ (rxn40745_c)
   2 L-Phenylalanine [extracellular] + 2 H+ [extracellular] <-> 2 L-Phenylalanine [cytosol] + 2 H+ [cytosol]

13. Fructose transport via PEP:Pyr PTS (f6p generating) (rxn10175_c)
   Phosphoenolpyruvate [cytosol] + D-Fructose [extracellular] -> Pyruvate [cytosol] + D-fructose-6-phosphate [cytosol]

14. Light_rxn_1 (rxn31584_c)
   2 NADPH [cytosol] + O2 [cytosol] + 14 H+ [cytosol] -> 2 H2O [extracellular] + 2 NADP [cytosol] + 12 H+ [extracellular]

15. Abc-Type Manganese Permease Complex (rxn05149_c), EC 3.6.3.35, 3.A.1.15.-, 7.2.2.c
   Mn2+ [extracellular] + H2O [extracellular] + ATP [cytosol] <-> Mn2+ [cytosol] + ADP [cytosol] + Phosphate [cytosol] + H+ [cytosol]

16. TRANS-RXN-227.cm (rxn29082_c)
   Citrulline [extracellular] <-> Citrulline [cytosol]

17. Nicotinamide Transport (rxn10867_c)
   Nicotinamide [extracellular] <-> Nicotinamide [cytosol]

18. Nonpolar-Amino-Acid-Transporting Atpase (rxn05165_c), EC 3.6.3.22
   L-Proline [extracellular] + H2O [extracellular] + ATP [cytosol] -> ADP [cytosol] + Phosphate [cytosol] + H+ [cytosol] + L-Proline [cytosol]

19. Vitamin B6 Transport (Plasma Membrane) (rxn13097_c)
   Pyridoxol [extracellular] <-> Pyridoxol [cytosol]

20. Phosphate-Transporting Atpase (rxn05145_c), EC 3.6.3.27, 3.A.1.7.-, 7.3.2.1
   H2O [extracellular] + Phosphate [extracellular] + ATP [cytosol] -> ADP [cytosol] + 2 Phosphate [cytosol] + H+ [cytosol]

21. Cotransport of L-histidine and H+ (rxn44825_c)
   2 H+ [extracellular] + 2 L-Histidine [extracellular] <-> 2 H+ [cytosol] + 2 L-Histidine [cytosol]

22. Cotransport of L-leucine and H+ (rxn46214_c)
   2 H+ [extracellular] + 2 L-Leucine [extracellular] <-> 2 H+ [cytosol] + 2 L-Leucine [cytosol]

23. Cotransport of L-alanine and H+ (rxn47859_c)
   2 L-Alanine [extracellular] + 2 H+ [extracellular] <-> 2 L-Alanine [cytosol] + 2 H+ [cytosol]

24. Cotransport of L-methionine and H+ (rxn47471_c)
   2 L-Methionine [extracellular] + 2 H+ [extracellular] <-> 2 L-Methionine [cytosol] + 2 H+ [cytosol]

25. Nonpolar-Amino-Acid-Transporting Atpase (rxn18585_c), EC 3.6.3.22
   H2O [extracellular] + ATP [cytosol] + L-Tryptophan [extracellular] -> ADP [cytosol] + Phosphate [cytosol] + L-Tryptophan [cytosol] + H+ [cytosol]

26. JM_Cre_733 (rxn34088_c)
   Oxaloacetate [extracellular] + H+ [extracellular] + Citrate [extracellular] <-> Oxaloacetate [cytosol] + H+ [cytosol] + Citrate [cytosol]

27. calcium efflux  via ABC system (rxn05513_c), EC 3.6.3.-, 3.6.3.8, 7.2.2.h
   H2O [extracellular] + ATP [cytosol] + Ca2+ [extracellular] <-> ADP [cytosol] + Phosphate [cytosol] + Ca2+ [cytosol] + H+ [cytosol]

28. adenosine transport via diffusion (extracellular to periplasm) (rxn08069_c)
   Adenosine [extracellular] <-> Adenosine [cytosol]

29. Cobalt (Co+2) ABC transporter (periplasm) (rxn08239_c)
   H2O [extracellular] + ATP [cytosol] + Co2+ [extracellular] <-> ADP [cytosol] + Phosphate [cytosol] + H+ [cytosol] + Co2+ [cytosol]

30. Riboflavin permease (rxn05224_c)
   Riboflavin [extracellular] <-> Riboflavin [cytosol]

31. Thiamine Transport Via Abc System (rxn05177_c), EC 7.6.2.p
   Thiamin [extracellular] + H2O [extracellular] + ATP [cytosol] -> ADP [cytosol] + Phosphate [cytosol] + H+ [cytosol] + Thiamin [cytosol]

32. Cotransport of L-cysteine and H+ (rxn47074_c)
   2 H+ [extracellular] + 2 L-Cysteine [extracellular] <-> 2 H+ [cytosol] + 2 L-Cysteine [cytosol]

33. Trans-Rxnbwi-115637.Ce.Maizeexp.Tyr_Tyr (rxn05301_c), EC 2.A.3.1.-
   L-Tyrosine [extracellular] + H+ [extracellular] <-> H+ [cytosol] + L-Tyrosine [cytosol]

34. L-Lysine Transport Out Via Proton Antiport Reversible (rxn05305_c)
   L-Lysine [extracellular] + H+ [extracellular] <-> L-Lysine [cytosol] + H+ [cytosol]

35. Trans-Rxnbwi-115362.Ce.Maizeexp.Asn_Asn (rxn05220_c)
   L-Asparagine [extracellular] <-> L-Asparagine [cytosol]

36. aspartate-glutamate peroxisomal shuttle (rxn09865_c)
   L-Glutamate [extracellular] + L-Aspartate [extracellular] <-> L-Glutamate [cytosol] + L-Aspartate [cytosol]

37. Cotransport of L-glycine and H+ (rxn42058_c)
   2 Glycine [extracellular] + 2 H+ [extracellular] <-> 2 Glycine [cytosol] + 2 H+ [cytosol]

38. L-threonine  via sodium symport (periplasm) (rxn09306_c)
   L-Threonine [extracellular] + Na+ [extracellular] <-> L-Threonine [cytosol] + Na+ [cytosol]

39. sodium independent glutamine/arginine exchange (rxn27379_c)
   L-Arginine [extracellular] + L-Glutamine [extracellular] <-> L-Arginine [cytosol] + L-Glutamine [cytosol]

40. D-Glucose Transport Via Pep:Pyr Pts (rxn05226_c)
   D-Glucose [extracellular] + Phosphoenolpyruvate [cytosol] -> Pyruvate [cytosol] + D-glucose-6-phosphate [cytosol]

41. Trans-Rxnbwi-115637.Ce.Maizeexp.Ile_Ile (rxn05244_c)
   H+ [extracellular] + L-Isoleucine [extracellular] <-> H+ [cytosol] + L-Isoleucine [cytosol]

42. Cotransport of L-serine and H+ (rxn42988_c)
   2 L-Serine [extracellular] + 2 H+ [extracellular] <-> 2 L-Serine [cytosol] + 2 H+ [cytosol]